One subsystem of new_model_v3 (LewisLabUCSD/celegans_reconciliation), a genome-scale metabolic model of an organism or community that the file does not name: 15 reactions and 24 genes.

1. Galactosylceramidase, EC 3.2.1.46
   H2O + cerebroside <=> D-Galactose + sphingosine-containing ceramide  (cytosol)
   Genes: C29E4.10
   Note: proteins: C29E4.10

2. Glucosylceramidase, EC 3.2.1.45
   H2O + glucocerebroside <=> D-Glucose + ceramide + sphingosine-containing ceramide  (cytosol)
   Genes: (F11E6.1) or (C33C12.3) or (R08F11.1) or (Y4C6B.6) or (C33C12.8)
   Note: proteins: MONOMER909-1726, MONOMER909-3899, R08F11.1, Y4C6B.6, C33C12.8

3. Sphingomyelin phosphodiesterase, EC 3.1.4.12
   H+ + Choline phosphate + sphingosine-containing ceramide => H2O + Sphingomyelin  (cytosol)
   Genes: (W03G1.7) or (ZK455.4) or (B0252.2)
   Note: proteins: W03G1.7, ZK455.4, B0252.2

4. ceramide glucosyltransferase, EC 2.4.1.80
   H+ + UDPglucose + sphingosine-containing ceramide => UDP + glucocerebroside  (cytosol)
   Genes: (F59G1.1) or (F20B4.6) or (T06C12.10)
   Note: proteins: MONOMER909-3716, F20B4.6, T06C12.10

5. Ceramide kinase, EC 2.7.1.138
   ATP + sphingosine-containing ceramide => ADP + ceramide 1-phosphate  (cytosol)
   Genes: T10B11.2
   Note: proteins: T10B11.2

6. Ceramidase, EC 3.5.1.23
   H+ + H2O + sphingosine-containing ceramide => R total + Sphingosine  (cytosol)
   Genes: (F27E5.1) or (K11D2.2)
   Note: proteins: F27E5.1, K11D2.2

7. Sphingosine N-acyltransferase, EC 2.3.1.24
   R total Coenzyme A + Sphingosine => Coenzyme A + sphingosine-containing ceramide  (cytosol)
   Genes: (Y6B3B.10) or (C09G4.1) or (K02G10.6)
   Note: proteins: Y6B3B.10, C09G4.1, K02G10.6

8. Sphingomyelin synthase, EC 2.7.8.27
   Phosphatidylcholine + sphingosine-containing ceramide => Sphingomyelin + 1,2-diacylglycerol  (cytosol)
   Genes: (Y22D7AL.8) or (F53H8.4) or (H21P03.3)
   Note: proteins: Y22D7AL.8, F53H8.4, H21P03.3

9. Glucosylceramidase, EC 3.2.1.45
   H2O + D-glucosyl-N-acylsphingosine <=> Beta-D-glucose + sphingosine-containing ceramide + ceramide  (mitochondrion)
   Genes: (Y105E8A.10) or (R08F11.1)
   Note: proteins: MONOMER909-4016, R08F11.1

10. RXN3DJ_11230_c, EC 4.1.2.27
   Sphingosine 1-phosphate => Ethanolamine phosphate + 2-trans-Hexadecenal  (cytosol)
   Genes: (B0222.4) or (Y66H1B.4)
   Note: proteins: B0222.4, Y66H1B.4

11. 2-hexadecenal reductase, EC 1.3.1.27
   H+ + Nicotinamide adenine dinucleotide phosphate - reduced + 2-trans-Hexadecenal => Nicotinamide adenine dinucleotide phosphate + Hexadecanal  (cytosol)

12. RXN3DJ_118_c
   R total Coenzyme A + Sphinganine => Coenzyme A + dihydroceramide  (cytosol)
   Genes: (Y6B3B.10) or (K02G10.6) or (C09G4.1)
   Note: proteins: Y6B3B.10, K02G10.6, C09G4.1

13. RXN3DJ_11100_c
   dihydroceramide => sphingosine-containing ceramide  (cytosol)

14. Glucosylceramidase, EC 3.2.1.45
   H2O + D-glucosyl-N-acylsphingosine <=> Beta-D-glucose + sphingosine-containing ceramide + ceramide  (nucleus)
   Genes: Y105E8A.10
   Note: proteins: MONOMER909-4016

15. ceramide glucosyltransferase, EC 2.4.1.80
   H+ + UDPglucose + sphingosine-containing ceramide => UDP + D-glucosyl-N-acylsphingosine  (nucleus)
   Genes: T06C12.10
   Note: proteins: T06C12.10

Subsystem: sphingolipid metabolism